Pathway: Citrate cycle (TCA cycle) - Bacillus anthracis A16R
KEGG pathway banr00020
Organism: Bacillus anthracis A16R (Prokaryotes > Bacteria > Bacilli > Bacillus)
Genes are placed on KEGG's reference pathway by orthology. The organism may not use every step.
Class: Metabolism > Carbohydrate metabolism

The citrate cycle (TCA cycle, Krebs cycle) is an important aerobic pathway for the final steps of the oxidation of carbohydrates and fatty acids. The cycle starts with acetyl-CoA, the activated form of acetate, derived from glycolysis and pyruvate oxidation for carbohydrates and from beta oxidation of fatty acids. The two-carbon acetyl group in acetyl-CoA is transferred to the four-carbon compound of oxaloacetate to form the six-carbon compound of citrate. In a series of reactions two carbons in citrate are oxidized to CO2 and the reaction pathway supplies NADH for use in the oxidative phosphorylation and other metabolic processes. The pathway also supplies important precursor metabolites including 2-oxoglutarate. At the end of the cycle the remaining four-carbon part is transformed back to oxaloacetate. According to the genome sequence data, many organisms seem to lack genes for the full cycle, but contain genes for specific segments.

Citrate cycle (TCA cycle, Krebs cycle) (module M00009, complete in this genome):
1) Acetyl-CoA + Oxaloacetate <=> Citrate. Citrate + CoA <=> Acetyl-CoA + H2O + Oxaloacetate (R00351, EC 2.3.3.1, 2.3.3.5). Catalysed by citrate synthase: A16R_24090, A16R_48960.
2) Citrate <=> Isocitrate. Citrate <=> cis-Aconitate + H2O (R01325, EC 4.2.1.3). Catalysed by aconitate hydratase: A16R_37260. Then: Isocitrate <=> cis-Aconitate + H2O (R01900, EC 4.2.1.3). Catalysed by aconitate hydratase: A16R_37260. Alternatively: Citrate <=> Isocitrate (R01324, EC 4.2.1.3). Catalysed by aconitate hydratase: A16R_37260.
3) Isocitrate => 2-Oxoglutarate. Isocitrate + NADP+ <=> Oxalosuccinate + NADPH + H+ (R01899, EC 1.1.1.42). Catalysed by isocitrate dehydrogenase: A16R_48950. Then: Oxalosuccinate <=> 2-Oxoglutarate + CO2 (R00268, EC 1.1.1.42). Catalysed by isocitrate dehydrogenase: A16R_48950. Alternatively: Isocitrate + NADP+ <=> 2-Oxoglutarate + CO2 + NADPH + H+ (R00267, EC 1.1.1.42). Catalysed by isocitrate dehydrogenase: A16R_48950.
4) 2-Oxoglutarate + Enzyme N6-(lipoyl)lysine => [Dihydrolipoyllysine-residue succinyltransferase] S-succinyldihydrolipoyllysine. 2-Oxoglutarate + Thiamin diphosphate <=> 3-Carboxy-1-hydroxypropyl-ThPP + CO2 (R00621, EC 1.2.4.2). Catalysed by 2-oxoglutarate dehydrogenase E1 component: A16R_13400. Then: 3-Carboxy-1-hydroxypropyl-ThPP + Enzyme N6-(lipoyl)lysine <=> [Dihydrolipoyllysine-residue succinyltransferase] S-succinyldihydrolipoyllysine + Thiamin diphosphate (R03316, EC 1.2.4.2). Catalysed by 2-oxoglutarate dehydrogenase E1 component: A16R_13400. Alternatively: 2-Oxoglutarate + Enzyme N6-(lipoyl)lysine <=> [Dihydrolipoyllysine-residue succinyltransferase] S-succinyldihydrolipoyllysine + CO2 (R01700, EC 1.2.4.2). Catalysed by 2-oxoglutarate dehydrogenase E1 component: A16R_13400.
5) [Dihydrolipoyllysine-residue succinyltransferase] S-succinyldihydrolipoyllysine <=> Succinyl-CoA + Enzyme N6-(dihydrolipoyl)lysine. Succinyl-CoA + Enzyme N6-(dihydrolipoyl)lysine <=> CoA + [Dihydrolipoyllysine-residue succinyltransferase] S-succinyldihydrolipoyllysine (R02570, EC 2.3.1.61). Catalysed by 2-oxoglutarate dehydrogenase E2 component (dihydrolipoamide succinyltransferase): A16R_13390.
6) Enzyme N6-(dihydrolipoyl)lysine <=> Enzyme N6-(lipoyl)lysine. Enzyme N6-(dihydrolipoyl)lysine + NAD+ <=> Enzyme N6-(lipoyl)lysine + NADH + H+ (R07618, EC 1.8.1.4). Catalysed by dihydrolipoyl dehydrogenase: A16R_42360, A16R_44360, A16R_28490.
  Alternative to steps 4-5: 2-Oxoglutarate <=> Succinyl-CoA. 2 Reduced ferredoxin + Succinyl-CoA + CO2 + 2 H+ <=> 2 Oxidized ferredoxin + 2-Oxoglutarate + CoA (R01197, EC 1.2.7.11, 1.2.7.3). Catalysed by 2-oxoglutarate/2-oxoacid ferredoxin oxidoreductase subunit alpha: A16R_39620; 2-oxoglutarate/2-oxoacid ferredoxin oxidoreductase subunit beta: A16R_39610.
7) Succinyl-CoA <=> Succinate. ATP + Succinate + CoA <=> ADP + Orthophosphate + Succinyl-CoA (R00405, EC 6.2.1.5). Catalysed by succinyl-CoA synthetase alpha subunit: A16R_40260; succinyl-CoA synthetase beta subunit: A16R_40270. Alternatively: Succinyl-CoA + Acetate <=> Acetyl-CoA + Succinate (R10343, EC 2.8.3.18). Catalysed by succinyl-CoA:acetate CoA-transferase: A16R_19210.
8) Succinate <=> Fumarate. Quinone + Succinate <=> Hydroquinone + Fumarate (R02164, EC 1.3.5.1). Catalysed by succinate dehydrogenase flavoprotein subunit: A16R_60375; succinate dehydrogenase iron-sulfur subunit: A16R_48100; succinate dehydrogenase cytochrome b subunit: A16R_48130.
9) Fumarate <=> (S)-Malate. (S)-Malate <=> Fumarate + H2O (R01082, EC 4.2.1.2). Catalysed by fumarate hydratase, class I: A16R_04720; fumarate hydratase, class II: A16R_18270.
10) (S)-Malate => Oxaloacetate. (S)-Malate + NAD+ <=> Oxaloacetate + NADH + H+ (R00342, EC 1.1.1.37). Catalysed by malate dehydrogenase: A16R_48940. Alternatively: (S)-Malate + Quinone <=> Oxaloacetate + Hydroquinone (R00361, EC 1.1.5.4). Catalysed by malate dehydrogenase (quinone): A16R_30450.

Pyruvate oxidation, pyruvate => acetyl-CoA (module M00307, complete in this genome):
1) Pyruvate + Thiamin diphosphate => 2-(alpha-Hydroxyethyl)thiamine diphosphate. Pyruvate + Thiamin diphosphate <=> 2-(alpha-Hydroxyethyl)thiamine diphosphate + CO2 (R00014, EC 1.2.4.1). Catalysed by pyruvate dehydrogenase E1 component subunit alpha: A16R_42390; pyruvate dehydrogenase E1 component subunit beta: A16R_42380.
2) 2-(alpha-Hydroxyethyl)thiamine diphosphate + Enzyme N6-(lipoyl)lysine <=> [Dihydrolipoyllysine-residue acetyltransferase] S-acetyldihydrolipoyllysine + Thiamin diphosphate (R03270, EC 1.2.4.1). Catalysed by pyruvate dehydrogenase E1 component subunit alpha: A16R_42390; pyruvate dehydrogenase E1 component subunit beta: A16R_42380.
3) [Dihydrolipoyllysine-residue acetyltransferase] S-acetyldihydrolipoyllysine <=> Acetyl-CoA + Enzyme N6-(dihydrolipoyl)lysine. Acetyl-CoA + Enzyme N6-(dihydrolipoyl)lysine <=> CoA + [Dihydrolipoyllysine-residue acetyltransferase] S-acetyldihydrolipoyllysine (R02569, EC 2.3.1.12). Catalysed by pyruvate dehydrogenase E2 component (dihydrolipoyllysine-residue acetyltransferase): A16R_28500, A16R_42370.
  Alternative to steps 1-3: Pyruvate => Acetyl-CoA. Pyruvate + CoA + NAD+ <=> Acetyl-CoA + CO2 + NADH + H+ (R00209, EC 1.2.1.104). Catalysed by pyruvate dehydrogenase E1 component subunit alpha: A16R_42390; pyruvate dehydrogenase E1 component subunit beta: A16R_42380; dihydrolipoyl dehydrogenase: A16R_42360, A16R_44360, A16R_28490; pyruvate dehydrogenase E2 component (dihydrolipoyllysine-residue acetyltransferase): A16R_28500, A16R_42370. Alternatively: 2 Reduced ferredoxin + Acetyl-CoA + CO2 + 2 H+ <=> 2 Oxidized ferredoxin + Pyruvate + CoA (R01196, EC 1.2.7.11). Catalysed by 2-oxoglutarate/2-oxoacid ferredoxin oxidoreductase subunit alpha: A16R_39620; 2-oxoglutarate/2-oxoacid ferredoxin oxidoreductase subunit beta: A16R_39610.
4) Enzyme N6-(dihydrolipoyl)lysine <=> Enzyme N6-(lipoyl)lysine. Reaction R07618 (A16R_42360, A16R_44360, A16R_28490), as in step 6 of module M00009.

Further reactions:
  Oxaloacetate => Phosphoenolpyruvate. ATP + Oxaloacetate <=> ADP + Phosphoenolpyruvate + CO2 (R00341, EC 4.1.1.49). Catalysed by phosphoenolpyruvate carboxykinase (ATP): A16R_60480.
  Pyruvate => Oxaloacetate. ATP + Pyruvate + HCO3- <=> ADP + Orthophosphate + Oxaloacetate (R00344, EC 6.4.1.1). Catalysed by pyruvate carboxylase: A16R_42140.

Modules complete in this genome:
  Citrate cycle, first carbon oxidation, oxaloacetate => 2-oxoglutarate (M00010)
  Citrate cycle, second carbon oxidation, 2-oxoglutarate => oxaloacetate (M00011)
  Gluconeogenesis, oxaloacetate => fructose-6P (M00003)
  Citrate cycle (TCA cycle, Krebs cycle) (M00009)
  Pyruvate oxidation, pyruvate => acetyl-CoA (M00307)
  Methylcitrate cycle (M00982)
